A KEGG organism pathway
Organism: Mycobacteroides abscessus subsp. bolletii 50594 (Prokaryotes > Bacteria > Actinomycetota > Mycobacteroides)
Projected from a reference pathway through KEGG orthologs, so not all of it need apply to this organism.

Interactions and regulation (reference wiring, genes placed by orthology):
Key: -> activation, -| inhibition, => induced expression, =| repressed expression, --- binding, -+- dissociation, ..> indirect effect, -/- lost interaction, ... state change.
Orthophosphate is linked to MASS_4059 [senX3] (relation type not given)
MASS_4059 [senX3] -> MASS_4058 [regX3] (phosphorylation)
MASS_4058 [regX3] => MASS_0089 [ALP]; MASS_0715 [pstS]; MASS_4059 [senX3]
Potassium cation -> MASS_3194 [kdpD]
MASS_3194 [kdpD] -> MASS_3193 [kdpE] (phosphorylation)
MASS_3193 [kdpE] => MASS_3197 [kdpA]; MASS_3196 [kdpB]; MASS_3195 [kdpC]
MASS_1069 [mprB] -> MASS_1068 [mprA] (phosphorylation)
MASS_1068 [mprA] => MASS_1070 [pepD]/MASS_4350 [pepD]
CO is linked to MASS_2508 [devS]/MASS_3902 [devS] (relation type not given)
MASS_2508 [devS]/MASS_3902 [devS] -> MASS_2507 [devR]/MASS_3903 [devR] (phosphorylation)
Nitric oxide is linked to MASS_2508 [devS]/MASS_3902 [devS] (relation type not given)
Oxygen is linked to MASS_0939 [prrB] (relation type not given)
MASS_0939 [prrB] -> MASS_0940 [prrA]/MASS_1914 [prrA] (phosphorylation)
MASS_3594 [mtrB] -> MASS_3595 [mtrA] (phosphorylation)
MASS_3595 [mtrA] => dnaA
MASS_3181 [glnD] -> MASS_3182 [glnB]

Genes:
MASS_0089: alkaline phosphatase [K01077; EC 3.1.3.1]
MASS_3761: alkaline phosphatase [K01113; EC 3.1.3.1]
MASS_4059: two-component histidine kinase SenX3 [K07768; EC 2.7.13.3]
MASS_4058: sensory transduction protein RegX3 [K07776]
MASS_0715: phosphate-binding protein pstS 3 [K02040]
MASS_1360: heat shock protein HtrA [K04771; EC 3.4.21.107]
MASS_3194: sensor histidine kinase KdpD [K07646; EC 2.7.13.3]
MASS_3193: transcriptional regulatory protein KdpE [K07667]
MASS_3197: potassium-transporting ATPase subunit A [K01546]
MASS_3196: potassium-transporting ATPase subunit B [K01547; EC 7.2.2.6]
MASS_3195: potassium-transporting ATPase subunit C [K01548]
MASS_2701: cytochrome oxidase assembly protein [K02259; EC 1.17.99.9]
MASS_1069: two component sensor kinase MprB [K07653; EC 2.7.13.3]
MASS_1068: two component response transcriptional regulatory protein MprA [K07669]
MASS_1070: putative serine protease [K08372; EC 3.4.21.-]
MASS_4350: putative serine protease [K08372; EC 3.4.21.-]
MASS_3594: sensor histidine kinase MtrB [K07654; EC 2.7.13.3]
MASS_3595: DNA-binding response regulator MtrA [K07670]
dnaA (MASS_0001): chromosomal replication initiator protein DnaA [K02313]
MASS_0939: sensor histidine kinase PrrB [K07655; EC 2.7.13.3]
MASS_0940: transcriptional regulatory protein PrrA [K07671]
MASS_1914: putative transcriptional regulatory protein PrrA [K07671]
MASS_1830: D-alanyl-D-alanine dipeptidase [K08641; EC 3.4.13.22]
MASS_2008: putative VanY-type carboxypeptidase [K07260; EC 3.4.17.14]
MASS_1365: citrate lyase beta chain [K01644; EC 4.1.3.34]
MASS_4411: citrate lyase, beta subunit [K01644; EC 4.1.3.34]
MASS_4778: citryl-CoA lyase [K01644; EC 4.1.3.34]
MASS_1376: malate dehydrogenase [K00027; EC 1.1.1.38]
MASS_2508: two-component histidine kinase DevS [K07682; EC 2.7.13.3]
MASS_3902: two-component histidine kinase DevS [K07682; EC 2.7.13.3]
MASS_2507: response regulator [K07695]
MASS_3903: transcriptional regulatory protein DevR [K07695]
MASS_0442: Type II secretion system protein E [K02283; EC 7.4.2.8]
MASS_0443: putative transmembrane protein [K12510]
MASS_0444: hypothetical protein [K12511]
MASS_3181: protein-P-II uridylyltransferase [K00990; EC 2.7.7.59]
MASS_3182: nitrogen regulatory protein P-II [K04751]
MASS_1908: glutamine synthetase [K01915; EC 6.3.1.2]
MASS_1921: glutamine synthetase, type I [K01915; EC 6.3.1.2]
MASS_0847: acetyl-CoA acetyltransferase [K00626; EC 2.3.1.9]
MASS_0861: acetyl-CoA acetyltransferase [K00626; EC 2.3.1.9]
MASS_1190: 3-oxoadipyl-CoA thiolase [K00626; EC 2.3.1.9]
MASS_1455: acetyl-CoA acetyltransferase [K00626; EC 2.3.1.9]
MASS_3838: acetyl-CoA acetyltransferase [K00626; EC 2.3.1.9]
MASS_4168: putative lipid carrier protein/keto acyl-CoA thiolase Ltp3 [K00626; EC 2.3.1.9]
MASS_4479: 3-ketoacyl-CoA thiolase [K00626; EC 2.3.1.9]
MASS_1636: C4-dicarboxylate transporter, daacs family [K11103]
MASS_2873: sodium:dicarboxylate symporter [K11103]
MASS_0424: Crp/Fnr family transriptional regulator [K10914]
MASS_2427: putative transcriptional regulator [K10914]
MASS_2587: integral membrane cytochrome D ubiquinol oxidase (subunit I) CydA [K00425; EC 7.1.1.7]
MASS_2588: cytochrome D ubiquinol oxidase CydB [K00426; EC 7.1.1.7]
MASS_1887: putative low molecular weight protein-tyrosine-phosphatase [K25307; EC 3.1.3.48]
MASS_4849: cellulase CelA [K01179; EC 3.2.1.4]

Name of this pathway: Two-component system - Mycobacteroides abscessus subsp. bolletii 50594
KEGG pathway mabb02020
Class: Environmental Information Processing > Signal transduction

Two-component signal transduction systems enable bacteria to sense, respond, and adapt to changes in their environment or in their intracellular state. Each two-component system consists of a sensor protein-histidine kinase (HK) and a response regulator (RR). In the prototypical two-component pathway, the sensor HK phosphorylates its own conserved His residue in response to a signal(s) in the environment. Subsequently, the phosphoryl group of HK is transferred onto a specific Asp residue on the RR. The activated RR can then effect changes in cellular physiology, often by regulating gene expression. Two-component pathways thus often enable cells to sense and respond to stimuli by inducing changes in transcription.
